# Cardiolipin Biosynthesis CL(a-13:0/14:0/17:0/18:2(9Z,11Z)) (SMP0230586)

Organism: Homo sapiens
Category: Metabolite Pathway / Metabolic

## Summary
Cardiolipin (CL) is an important component of the inner mitochondrial membrane where it constitutes about 20% of the total lipid composition. It is essential for the optimal function of numerous enzymes that are involved in mitochondrial energy metabolism (Wikipedia). Cardiolipin biosynthesis occurs mainly in the mitochondria, but there also exists an alternative synthesis route for CDP-diacylglycerol that takes place in the endoplasmic reticulum. This second route may supplement this pathway. All membrane-localized enzymes are coloured dark green in the image. First, dihydroxyacetone phosphate (or glycerone phosphate) from glycolysis is used by the cytosolic enzyme glycerol-3-phosphate dehydrogenase [NAD(+)] to synthesize sn-glycerol 3-phosphate. Second, the mitochondrial outer membrane enzyme glycerol-3-phosphate acyltransferase esterifies an acyl-group to the sn-1 position of sn-glycerol 3-phosphate to form 1-acyl-sn-glycerol 3-phosphate (lysophosphatidic acid or LPA). Third, the enzyme 1-acyl-sn-glycerol-3-phosphate acyltransferase converts LPA into phosphatidic acid (PA or 1,2-diacyl-sn-glycerol 3-phosphate) by esterifying an acyl-group to the sn-2 position of the glycerol backbone. PA is then transferred to the inner mitochondrial membrane to continue cardiolipin synthesis. Fourth, magnesium-dependent phosphatidate cytidylyltransferase catalyzes the conversion of PA into CDP-diacylglycerol. Fifth, CDP-diacylglycerol--glycerol-3-phosphate 3-phosphatidyltransferase synthesizes phosphatidylglycerophosphate (PGP). Sixth, phosphatidylglycerophosphatase and protein-tyrosine phosphatase dephosphorylates PGP to form phosphatidylglycerol (PG). Last, cardiolipin synthase catalyzes the synthesis of cardiolipin by transferring a phosphatidyl group from a second CDP-diacylglycerol to PG. It requires a divalent metal cation cofactor.

## Reactions among these elements
1. Dihydroxyacetone phosphate + NADH => Glycerol 3-phosphate + NAD; catalysed by Glycerol-3-phosphate dehydrogenase [NAD(+)], cytoplasmic (GPD1)
2. Anteisotridecanoyl-CoA + Glycerol 3-phosphate => Coenzyme A + LysoPA(a-13:0/0:0); catalysed by Glycerol-3-phosphate acyltransferase (GPAM)

## Proteins
Glycerol-3-phosphate dehydrogenase [NAD(+)], cytoplasmic (GPD1, P21695); 1-Acyl-sn-glycerol-3-phosphate acyltransferase epsilon (AGPAT5, Q9NUQ2); Phosphatidate cytidylyltransferase 2 (CDS2, O95674); CDP-diacylglycerol--glycerol-3-phosphate 3-phosphatidyltransferase, mitochondrial (PGS1, Q32NB8); Phosphatidylglycerophosphatase and protein-tyrosine phosphatase 1 (PTPMT1, Q8WUK0); Cardiolipin synthase (CRLS1, Q9UJA2); Glycerol-3-phosphate acyltransferase

## Genes in the diagram
GPAM

## Metabolites
Anteisotridecanoyl-CoA; Coenzyme A; Cytidine monophosphate; Cytidine triphosphate; Dihydroxyacetone phosphate; Glycerol 3-phosphate; Hydrogen Ion; LysoPA(a-13:0/0:0); NAD; NADH; PG(16:0/16:0); Phosphate; Pyrophosphate; Tetradecanoyl-CoA ; Water

## References
PMID 16678169, PMID 21173190, PMID 22409430, PMID 16460752, PMID 24549054, PMID 7772607, PMID 14702039, PMID 17974005